ELEG2014-04.16 (ImNotaGit/MTA): purine metabolism, purine and pyrimidine metabolism
Organism: an organism or community that the file does not name
7 reactions and 4 genes.

- ATP + AMP -> H+ + 2 ADP in the cytosol. adenylate kinase (EC 2.7.4.3), encoded by (F38B2.4) or (let-754). PMID 7906398. Synonyms: none
proteins: F38B2.4, C29E4.8
citations:
- ATP + AMP -> H+ + 2 ADP in the mitochondrion. adenylate kinase (EC 2.7.4.3), encoded by (ZK673.2) or (F38B2.4) or (let-754). PMID 7906398. Synonyms: none
proteins: ZK673.2, F38B2.4, C29E4.8
citations:
- ATP + AMP -> H+ + 2 ADP in the nucleus. adenylate kinase (EC 2.7.4.3), encoded by let-754. PMID 7906398. Synonyms: none
proteins: C29E4.8
citations:
- ATP + AMP -> H+ + 2 ADP in the cytosol. Adenylate kinase (EC 2.7.4.3), encoded by (let-754) or (F38B2.4). PMID 7906398. Synonyms: Adenylokinase, Adenylic kinase, Myokinase
proteins: C29E4.8, F38B2.4
citations:
- ATP + AMP -> H+ + 2 ADP in the mitochondrion. Adenylate kinase (EC 2.7.4.3), encoded by (ZK673.2) or (let-754) or (F38B2.4). PMID 7906398. Synonyms: Adenylokinase, Adenylic kinase, Myokinase
proteins: ZK673.2, C29E4.8, F38B2.4
citations:
- ATP + GMP <-> H+ + ADP + GDP in the mitochondrion. Guanylate kinase (EC 2.7.4.8), encoded by T03F1.8. Synonyms: Guanosine monophosphate kinase, GMP kinase, Deoxyguanylate kinase
proteins: MONOMER909-4619
citations:
- ATP + GMP <-> H+ + ADP + GDP in the cytosol. Guanylate kinase (EC 2.7.4.8), encoded by T03F1.8. Synonyms: Guanosine monophosphate kinase, GMP kinase, Deoxyguanylate kinase
proteins: MONOMER909-4619
citations:

Genes: F38B2.4, let-754, ZK673.2, T03F1.8